729.0 (lanl/friendlyNets): Fructose and mannose metabolism
Organism: Parahaemophilus parainfluenzae
6 reactions and 5 genes.
The model file names no subsystems; reactions are grouped by the subsystem or pathway that their identifiers have in BiGG, VMH, KEGG or MetaCyc, so a group may be only a fragment of its pathway.

1. ATP:D-fructose-1-phosphate 6-phosphotransferase (rxn01492_c0), EC 2.7.1.56
   ATP + D-fructose-1-phosphate → ADP + H+ + D-fructose-1,6-bisphosphate  (cytosol)
   Genes: WP_014064434.1

2. D-Fructose 1-phosphate D-glyceraldehyde-3-phosphate-lyase (rxn01870_c0), EC 4.1.2.13
   D-fructose-1-phosphate ⇌ D-Glyceraldehyde + Glycerone-phosphate  (cytosol)
   Genes: WP_128787812.1

3. L-Fuculose-1-phosphate lactaldehyde-lyase (rxn01620_c0), EC 4.1.2.17
   L-Fuculose1-phosphate ⇌ L-Lactaldehyde + Glycerone-phosphate  (cytosol)
   Genes: WP_049357912.1

4. L-fucose aldose-ketose-isomerase (rxn02263_c0), EC 5.3.1.25, 5.3.1.3
   L-Fucose ⇌ L-Fuculose  (cytosol)
   Genes: WP_126469724.1

5. ATP:L-fuculose 1-phosphotransferase (rxn02319_c0), EC 2.7.1.51
   L-Fuculose + ATP → L-Fuculose1-phosphate + ADP + H+  (cytosol)
   Genes: WP_065242719.1

6. D-mannose-6-phosphate aldose-ketose-isomerase (rxn15270_c0), EC 5.3.1.8
   D-mannose-6-phosphate → 6-O-phosphonato-beta-D-fructofuranose  (cytosol)

Genes: WP_065242719.1, WP_014064434.1, WP_049357912.1, WP_128787812.1, WP_126469724.1